Carbon metabolism - Pseudomonas ogarae SWRI108
KEGG pathway pza01200
Organism: Pseudomonas ogarae SWRI108 (Prokaryotes > Bacteria > other Gammaproteobacteria > Pseudomonas)
The steps and any description are KEGG's general ones. This genome's genes are matched to them by orthology.
Class: Pathway map

## Pentose phosphate pathway (Pentose phosphate cycle) (module M00004, complete in this genome)
1) beta-D-Glucose 6-phosphate => D-Glucono-1,5-lactone 6-phosphate. beta-D-Glucose 6-phosphate + NADP+ <=> D-Glucono-1,5-lactone 6-phosphate + NADPH + H+ (R02736, EC 1.1.1.363, 1.1.1.49). Catalysed by glucose-6-phosphate 1-dehydrogenase: zwf (HU749_007665), zwf (HU749_014485). Alternatively: beta-D-Glucose 6-phosphate + NAD+ <=> D-Glucono-1,5-lactone 6-phosphate + NADH + H+ (R10907, EC 1.1.1.363). Catalysed by glucose-6-phosphate 1-dehydrogenase: zwf.
2) D-Glucono-1,5-lactone 6-phosphate => 6-Phospho-D-gluconate. D-Glucono-1,5-lactone 6-phosphate + H2O <=> 6-Phospho-D-gluconate (R02035, EC 3.1.1.31). Catalysed by 6-phosphogluconolactonase: pgl (HU749_007670); 6-phosphogluconolactonase: HU749_011990, HU749_017540.
3) 6-Phospho-D-gluconate => D-Ribulose 5-phosphate. 6-Phospho-D-gluconate + NADP+ <=> D-Ribulose 5-phosphate + CO2 + NADPH + H+ (R01528, EC 1.1.1.44). Catalysed by 6-phosphogluconate dehydrogenase: gnd (HU749_014480). Alternatively: 6-Phospho-D-gluconate + NAD+ <=> D-Ribulose 5-phosphate + CO2 + NADH + H+ (R10221, EC 1.1.1.343). Catalysed by 6-phosphogluconate dehydrogenase: gnd.
4) D-Ribulose 5-phosphate <=> D-Xylulose 5-phosphate (R01529, EC 5.1.3.1). Catalysed by ribulose-phosphate 3-epimerase: rpe (HU749_027120).
5) From the product of step 3: D-Ribulose 5-phosphate <=> D-Ribose 5-phosphate. D-Ribose 5-phosphate <=> D-Ribulose 5-phosphate (R01056, EC 5.3.1.6). Catalysed by ribose 5-phosphate isomerase A: rpiA (HU749_002195).
6) D-Ribose 5-phosphate + D-Xylulose 5-phosphate <=> Sedoheptulose 7-phosphate + D-Glyceraldehyde 3-phosphate. Sedoheptulose 7-phosphate + D-Glyceraldehyde 3-phosphate <=> D-Ribose 5-phosphate + D-Xylulose 5-phosphate (R01641, EC 2.2.1.1). Catalysed by transketolase: HU749_014890, HU749_014895, tkt (HU749_027860).
7) Sedoheptulose 7-phosphate + D-Glyceraldehyde 3-phosphate <=> D-Erythrose 4-phosphate + D-Fructose 6-phosphate (R08575, EC 2.2.1.2). Catalysed by transaldolase: tal (HU749_010670).
8) D-Erythrose 4-phosphate + D-Xylulose 5-phosphate <=> D-Fructose 6-phosphate + D-Glyceraldehyde 3-phosphate. D-Fructose 6-phosphate + D-Glyceraldehyde 3-phosphate <=> D-Erythrose 4-phosphate + D-Xylulose 5-phosphate (R01067, EC 2.2.1.1). Catalysed by transketolase: HU749_014890, HU749_014895, tkt.
9) D-Fructose 6-phosphate <=> alpha-D-Glucose 6-phosphate. alpha-D-Glucose 6-phosphate <=> D-Fructose 6-phosphate (R13199, EC 5.3.1.9). Catalysed by glucose-6-phosphate isomerase: pgi (HU749_025375).
10) alpha-D-Glucose 6-phosphate <=> beta-D-Glucose 6-phosphate (R02739, EC 5.3.1.9). Catalysed by glucose-6-phosphate isomerase: pgi.

## Citrate cycle (TCA cycle, Krebs cycle) (module M00009, complete in this genome)
1) Acetyl-CoA + Oxaloacetate <=> Citrate. Citrate + CoA <=> Acetyl-CoA + H2O + Oxaloacetate (R00351, EC 2.3.3.1, 2.3.3.5). Catalysed by citrate synthase: gltA (HU749_021850); 2-methylcitrate synthase: prpC (HU749_020810).
2) Citrate => Isocitrate. Citrate <=> cis-Aconitate + H2O (R01325, EC 4.2.1.3). Catalysed by aconitate hydratase: acnA (HU749_010460); aconitate hydratase 2 / 2-methylisocitrate dehydratase: acnB (HU749_017775). Then: Isocitrate <=> cis-Aconitate + H2O (R01900, EC 4.2.1.3). Catalysed by aconitate hydratase: acnA; aconitate hydratase 2 / 2-methylisocitrate dehydratase: acnB. Alternatively: Citrate <=> Isocitrate (R01324, EC 4.2.1.3). Catalysed by aconitate hydratase: acnA; aconitate hydratase 2 / 2-methylisocitrate dehydratase: acnB.
3) Isocitrate => 2-Oxoglutarate. Isocitrate + NADP+ <=> Oxalosuccinate + NADPH + H+ (R01899, EC 1.1.1.42). Catalysed by isocitrate dehydrogenase: icd (HU749_018960), HU749_018965. Then: Oxalosuccinate <=> 2-Oxoglutarate + CO2 (R00268, EC 1.1.1.42). Catalysed by isocitrate dehydrogenase: icd, HU749_018965. Alternatively: Isocitrate + NADP+ <=> 2-Oxoglutarate + CO2 + NADPH + H+ (R00267, EC 1.1.1.42). Catalysed by isocitrate dehydrogenase: icd, HU749_018965.
4) 2-Oxoglutarate + Enzyme N6-(lipoyl)lysine => [Dihydrolipoyllysine-residue succinyltransferase] S-succinyldihydrolipoyllysine. 2-Oxoglutarate + Thiamin diphosphate <=> 3-Carboxy-1-hydroxypropyl-ThPP + CO2 (R00621, EC 1.2.4.2). Catalysed by 2-oxoglutarate dehydrogenase E1 component: HU749_021825. Then: 3-Carboxy-1-hydroxypropyl-ThPP + Enzyme N6-(lipoyl)lysine <=> [Dihydrolipoyllysine-residue succinyltransferase] S-succinyldihydrolipoyllysine + Thiamin diphosphate (R03316, EC 1.2.4.2). Catalysed by 2-oxoglutarate dehydrogenase E1 component: HU749_021825. Alternatively: 2-Oxoglutarate + Enzyme N6-(lipoyl)lysine <=> [Dihydrolipoyllysine-residue succinyltransferase] S-succinyldihydrolipoyllysine + CO2 (R01700, EC 1.2.4.2). Catalysed by 2-oxoglutarate dehydrogenase E1 component: HU749_021825.
5) [Dihydrolipoyllysine-residue succinyltransferase] S-succinyldihydrolipoyllysine => Succinyl-CoA + Enzyme N6-(dihydrolipoyl)lysine. Succinyl-CoA + Enzyme N6-(dihydrolipoyl)lysine <=> CoA + [Dihydrolipoyllysine-residue succinyltransferase] S-succinyldihydrolipoyllysine (R02570, EC 2.3.1.61). Catalysed by 2-oxoglutarate dehydrogenase E2 component (dihydrolipoamide succinyltransferase): odhB (HU749_021820).
6) Enzyme N6-(dihydrolipoyl)lysine => Enzyme N6-(lipoyl)lysine. Enzyme N6-(dihydrolipoyl)lysine + NAD+ <=> Enzyme N6-(lipoyl)lysine + NADH + H+ (R07618, EC 1.8.1.4). Catalysed by dihydrolipoyl dehydrogenase: lpdA (HU749_000720), lpdA (HU749_018165), lpdA (HU749_021815).
7) Succinyl-CoA <=> Succinate. ATP + Succinate + CoA <=> ADP + Orthophosphate + Succinyl-CoA (R00405, EC 6.2.1.5). Catalysed by succinyl-CoA synthetase alpha subunit: sucD (HU749_021805); succinyl-CoA synthetase beta subunit: sucC (HU749_021810). Alternatively: Succinyl-CoA + Acetate <=> Acetyl-CoA + Succinate (R10343, EC 2.8.3.18). Catalysed by succinyl-CoA:acetate CoA-transferase: HU749_001650.
8) Succinate <=> Fumarate. Quinone + Succinate <=> Hydroquinone + Fumarate (R02164, EC 1.3.5.1). Catalysed by succinate dehydrogenase flavoprotein subunit: sdhA (HU749_021835); succinate dehydrogenase iron-sulfur subunit: HU749_021830; succinate dehydrogenase cytochrome b subunit: sdhC (HU749_021845); succinate dehydrogenase membrane anchor subunit: sdhD (HU749_021840).
9) Fumarate <=> (S)-Malate. (S)-Malate <=> Fumarate + H2O (R01082, EC 4.2.1.2). Catalysed by fumarate hydratase, class I: HU749_023655; fumarate hydratase, class II: HU749_005505, HU749_009270.
10) (S)-Malate => Oxaloacetate. (S)-Malate + Quinone <=> Oxaloacetate + Hydroquinone (R00361, EC 1.1.5.4). Catalysed by malate dehydrogenase (quinone): mqo (HU749_015450), mqo (HU749_024935).

## Glycolysis, core module involving three-carbon compounds (module M00002, complete in this genome)
1) Glycerone phosphate <=> D-Glyceraldehyde 3-phosphate. D-Glyceraldehyde 3-phosphate <=> Glycerone phosphate (R01015, EC 5.3.1.1). Catalysed by triosephosphate isomerase (TIM): tpiA (HU749_005150).
2) D-Glyceraldehyde 3-phosphate <=> 3-Phospho-D-glyceroyl phosphate. D-Glyceraldehyde 3-phosphate + Orthophosphate + NAD+ <=> 3-Phospho-D-glyceroyl phosphate + NADH + H+ (R01061, EC 1.2.1.12). Catalysed by glyceraldehyde 3-phosphate dehydrogenase (phosphorylating): gap (HU749_007600), HU749_010580.
3) 3-Phospho-D-glyceroyl phosphate <=> 3-Phospho-D-glycerate. ATP + 3-Phospho-D-glycerate <=> ADP + 3-Phospho-D-glyceroyl phosphate (R01512, EC 2.7.2.3). Catalysed by phosphoglycerate kinase: HU749_027850.
4) 3-Phospho-D-glycerate <=> 2-Phospho-D-glycerate. 2-Phospho-D-glycerate <=> 3-Phospho-D-glycerate (R01518, EC 5.4.2.12). Catalysed by 2,3-bisphosphoglycerate-independent phosphoglycerate mutase: gpmI (HU749_002745).
5) 2-Phospho-D-glycerate <=> Phosphoenolpyruvate. 2-Phospho-D-glycerate <=> Phosphoenolpyruvate + H2O (R00658, EC 4.2.1.11). Catalysed by enolase 1/2/3: eno (HU749_006660).
6) Phosphoenolpyruvate => Pyruvate. ATP + Pyruvate <=> ADP + Phosphoenolpyruvate (R00200, EC 2.7.1.40). Catalysed by pyruvate kinase: pyk (HU749_021920), pyk (HU749_023635).

## Methylcitrate cycle (module M00982, complete in this genome)
1) Oxaloacetate + Propanoyl-CoA <=> 2-Methylcitrate. 2-Methylcitrate + CoA <=> Propanoyl-CoA + Oxaloacetate + H2O (R00931, EC 2.3.3.5). Catalysed by 2-methylcitrate synthase: prpC.
2) 2-Methylcitrate => 2-Methyl-trans-aconitate. 2-Methylcitrate <=> 2-Methyl-trans-aconitate + H2O (R11263, EC 4.2.1.117). Catalysed by 2-methylcitrate dehydratase (2-methyl-trans-aconitate forming): acnD (HU749_020805).
3) 2-Methyl-trans-aconitate <=> (Z)-But-2-ene-1,2,3-tricarboxylate (R11264, EC 5.3.3.-). Catalysed by 2-methylaconitate isomerase: prpF (HU749_020800).
4) (Z)-But-2-ene-1,2,3-tricarboxylate <=> (2S,3R)-3-Hydroxybutane-1,2,3-tricarboxylate. (2S,3R)-3-Hydroxybutane-1,2,3-tricarboxylate <=> (Z)-But-2-ene-1,2,3-tricarboxylate + H2O (R04425, EC 4.2.1.99). Catalysed by aconitate hydratase 2 / 2-methylisocitrate dehydratase: acnB; aconitate hydratase A / 2-methylisocitrate dehydratase: acnA.
5) (2S,3R)-3-Hydroxybutane-1,2,3-tricarboxylate <=> Succinate. (2S,3R)-3-Hydroxybutane-1,2,3-tricarboxylate <=> Pyruvate + Succinate (R00409, EC 4.1.3.30). Catalysed by isocitrate/methylisocitrate lyase: aceA (HU749_019010); methylisocitrate lyase: prpB (HU749_020815).
6) Succinate <=> Fumarate. Reaction R02164 (sdhA, HU749_021830, sdhC, sdhD), as in step 8 of module M00009.
7) Fumarate <=> (S)-Malate. Reaction R01082 (HU749_023655, HU749_005505, HU749_009270), as in step 9 of module M00009.
8) (S)-Malate => Oxaloacetate. Reaction R00361 (mqo), as in step 10 of module M00009.

## Entner-Doudoroff pathway, glucose-6P => glyceraldehyde-3P + pyruvate (module M00008, complete in this genome)
1) beta-D-Glucose 6-phosphate => D-Glucono-1,5-lactone 6-phosphate. Reaction R02736 (zwf), as in step 1 of module M00004.
2) D-Glucono-1,5-lactone 6-phosphate => 6-Phospho-D-gluconate. Reaction R02035 (pgl, HU749_011990, HU749_017540), as in step 2 of module M00004.
3) 6-Phospho-D-gluconate => 2-Dehydro-3-deoxy-6-phospho-D-gluconate. 6-Phospho-D-gluconate <=> 2-Dehydro-3-deoxy-6-phospho-D-gluconate + H2O (R02036, EC 4.2.1.12). Catalysed by phosphogluconate dehydratase: edd (HU749_007605).
4) 2-Dehydro-3-deoxy-6-phospho-D-gluconate <=> D-Glyceraldehyde 3-phosphate + Pyruvate (R05605, EC 4.1.2.14). Catalysed by 2-dehydro-3-deoxyphosphogluconate aldolase / (4S)-4-hydroxy-2-oxoglutarate aldolase: HU749_007675.

## Glycine cleavage system (module M00621, complete in this genome)
1) Glycine + Lipoylprotein <=> [Protein]-S8-aminomethyldihydrolipoyllysine + CO2 (R03425, EC 1.4.4.2). Catalysed by glycine cleavage system P protein (glycine dehydrogenase): gcvP (HU749_023330).
2) [Protein]-S8-aminomethyldihydrolipoyllysine + Tetrahydrofolate <=> Dihydrolipoylprotein + 5,10-Methylenetetrahydrofolate + Ammonia (R04125, EC 2.1.2.10). Catalysed by glycine cleavage system T protein (aminomethyltransferase): HU749_012825, HU749_012840, gcvT (HU749_023340), gcvT (HU749_028710).
3) Dihydrolipoylprotein => Lipoylprotein. Dihydrolipoylprotein + NAD+ <=> Lipoylprotein + NADH + H+ (R03815, EC 1.8.1.4). Catalysed by dihydrolipoyl dehydrogenase: lpdA.
4) From the substrate of step 2: Glycine + Tetrahydrofolate => Ammonia + 5,10-Methylenetetrahydrofolate. Glycine + Tetrahydrofolate + NAD+ <=> 5,10-Methylenetetrahydrofolate + Ammonia + CO2 + NADH + H+ (R01221, EC 1.4.1.27). Catalysed by glycine cleavage system P protein (glycine dehydrogenase): gcvP; dihydrolipoyl dehydrogenase: lpdA; glycine cleavage system T protein (aminomethyltransferase): HU749_012825, HU749_012840, gcvT; glycine cleavage system H protein: gcvH (HU749_023325), gcvH (HU749_028705).

## Serine biosynthesis, glycerate-3P => serine (module M00020, complete in this genome)
1) 3-Phospho-D-glycerate => 3-Phosphonooxypyruvate. 3-Phospho-D-glycerate + NAD+ <=> 3-Phosphonooxypyruvate + NADH + H+ (R01513, EC 1.1.1.95). Catalysed by D-3-phosphoglycerate dehydrogenase / 2-oxoglutarate reductase: serA (HU749_002220).
2) 3-Phosphonooxypyruvate => O-Phospho-L-serine. O-Phospho-L-serine + 2-Oxoglutarate <=> 3-Phosphonooxypyruvate + L-Glutamate (R04173, EC 2.6.1.52). Catalysed by phosphoserine aminotransferase: serC (HU749_009345).
3) O-Phospho-L-serine => L-Serine. O-Phospho-L-serine + H2O <=> L-Serine + Orthophosphate (R00582, EC 3.1.3.3). Catalysed by phosphoserine phosphatase: serB (HU749_003675); phosphoserine / homoserine phosphotransferase: thrH (HU749_020845).

## Cysteine biosynthesis, serine => cysteine (module M00021, complete in this genome)
1) L-Serine => O-Acetyl-L-serine. L-Serine + Acetyl-CoA <=> O-Acetyl-L-serine + CoA (R00586, EC 2.3.1.30). Catalysed by serine O-acetyltransferase: cysE (HU749_005955).
2) O-Acetyl-L-serine + Hydrogen sulfide => L-Cysteine. O-Acetyl-L-serine + Hydrogen sulfide <=> L-Cysteine + Acetate (R00897, EC 2.5.1.47). Catalysed by cysteine synthase: HU749_007435, cysK (HU749_008530).

## Reductive pentose phosphate cycle (Calvin cycle) (module M00165, partly present)
1) CO2 + D-Ribulose 1,5-bisphosphate => 3-Phospho-D-glycerate. Reaction R00024. No gene is listed for this step.
2) 3-Phospho-D-glycerate <=> 3-Phospho-D-glyceroyl phosphate. Reaction R01512 (HU749_027850), as in step 3 of module M00002.
3) 3-Phospho-D-glyceroyl phosphate <=> D-Glyceraldehyde 3-phosphate. Reaction R01061 (gap, HU749_010580), as in step 2 of module M00002.
4) D-Glyceraldehyde 3-phosphate <=> Glycerone phosphate. Reaction R01015 (tpiA), as in step 1 of module M00002.
5) D-Glyceraldehyde 3-phosphate + Glycerone phosphate <=> D-Fructose 1,6-bisphosphate. D-Fructose 1,6-bisphosphate <=> Glycerone phosphate + D-Glyceraldehyde 3-phosphate (R01068, EC 4.1.2.13). Catalysed by fructose-bisphosphate aldolase, class II: fba (HU749_027835).
6) D-Fructose 1,6-bisphosphate => D-Fructose 6-phosphate. D-Fructose 1,6-bisphosphate + H2O <=> D-Fructose 6-phosphate + Orthophosphate (R00762, EC 3.1.3.11). Catalysed by fructose-1,6-bisphosphatase I: HU749_002835.
7) D-Fructose 6-phosphate + D-Glyceraldehyde 3-phosphate <=> D-Erythrose 4-phosphate + D-Xylulose 5-phosphate. Reaction R01067 (HU749_014890, HU749_014895, tkt), as in step 8 of module M00004.
8) D-Erythrose 4-phosphate + Glycerone phosphate => Sedoheptulose 1,7-bisphosphate. Sedoheptulose 1,7-bisphosphate <=> Glycerone phosphate + D-Erythrose 4-phosphate (R01829, EC 4.1.2.13). Catalysed by fructose-bisphosphate aldolase, class II: fba.
9) From the product of step 7: D-Erythrose 4-phosphate + D-Fructose 6-phosphate <=> Sedoheptulose 7-phosphate + D-Glyceraldehyde 3-phosphate. Reaction R08575 (tal), as in step 7 of module M00004.
10) From the product of step 8: Sedoheptulose 1,7-bisphosphate => Sedoheptulose 7-phosphate. Reaction R01845. No gene is listed for this step.
11) Sedoheptulose 7-phosphate + D-Glyceraldehyde 3-phosphate <=> D-Ribose 5-phosphate + D-Xylulose 5-phosphate. Reaction R01641 (HU749_014890, HU749_014895, tkt), as in step 6 of module M00004.
12) D-Ribose 5-phosphate <=> D-Ribulose 5-phosphate. Reaction R01056 (rpiA), as in step 5 of module M00004.
13) From the product of step 11: D-Xylulose 5-phosphate <=> D-Ribulose 5-phosphate. Reaction R01529 (rpe), as in step 4 of module M00004.
14) D-Ribulose 5-phosphate => D-Ribulose 1,5-bisphosphate. Reaction R01523. No gene is listed for this step.

## Formaldehyde assimilation, serine pathway (module M00346, partly present)
1) Glycine => L-Serine. 5,10-Methylenetetrahydrofolate + Glycine + H2O <=> Tetrahydrofolate + L-Serine (R00945, EC 2.1.2.1). Catalysed by glycine hydroxymethyltransferase: HU749_020340, HU749_024690, HU749_025730, HU749_027590.
2) L-Serine => Hydroxypyruvate. Reaction R00588. No gene is listed for this step.
3) Hydroxypyruvate => D-Glycerate. D-Glycerate + NAD+ <=> Hydroxypyruvate + NADH + H+ (R01388, EC 1.1.1.29). Catalysed by glycerate dehydrogenase: HU749_005645.
4) D-Glycerate => 2-Phospho-D-glycerate. D-Glycerate + ATP <=> 2-Phospho-D-glycerate + ADP (R08572, EC 2.7.1.165). Catalysed by glycerate 2-kinase: HU749_021915.
5) 2-Phospho-D-glycerate <=> Phosphoenolpyruvate. Reaction R00658 (eno), as in step 5 of module M00002.
6) Phosphoenolpyruvate => Oxaloacetate. Orthophosphate + Oxaloacetate <=> H2O + Phosphoenolpyruvate + CO2 (R00345, EC 4.1.1.31). Catalysed by phosphoenolpyruvate carboxylase: ppc (HU749_006405).
7) Oxaloacetate <=> (S)-Malate. Reaction R00342. No gene is listed for this step.
8) (S)-Malate => L-Malyl-CoA. Reaction R01256. No gene is listed for this step.
9) L-Malyl-CoA <=> Glyoxylate. Reaction R00473. No gene is listed for this step.
10) Glyoxylate => Glycine. Reaction R00588. No gene is listed for this step.

## Glyoxylate cycle (module M00012, partly present)
1) Acetyl-CoA + Oxaloacetate <=> Citrate. Reaction R00351 (gltA, prpC), as in step 1 of module M00009.
2) Citrate => cis-Aconitate. Reaction R01325 (acnA, acnB), as in step 2 of module M00009.
3) cis-Aconitate => Isocitrate. Reaction R01900 (acnA, acnB), as in step 2 of module M00009.
4) Isocitrate => Glyoxylate. Isocitrate <=> Succinate + Glyoxylate (R00479, EC 4.1.3.1). Catalysed by isocitrate/methylisocitrate lyase: aceA.
5) Acetyl-CoA + Glyoxylate <=> (S)-Malate. (S)-Malate + CoA <=> Acetyl-CoA + H2O + Glyoxylate (R00472, EC 2.3.3.9). Catalysed by malate synthase: HU749_027445.
6) (S)-Malate <=> Oxaloacetate. Reaction R00342. No gene is listed for this step.

## Further reactions
- Acetyl-CoA => Malonyl-CoA. ATP + Acetyl-CoA + HCO3- <=> ADP + Orthophosphate + Malonyl-CoA (R00742, EC 6.4.1.2). Catalysed by acetyl-CoA carboxylase, biotin carboxylase subunit: accC (HU749_004240); acetyl-CoA carboxylase carboxyl transferase subunit alpha: HU749_006640; acetyl-CoA carboxylase carboxyl transferase subunit beta: accD (HU749_020210); acetyl-CoA carboxylase biotin carboxyl carrier protein: accB (HU749_004245); acetyl-CoA/propionyl-CoA/long-chain acyl-CoA carboxylase, biotin carboxylase, biotin carboxyl carrier protein: HU749_025960.
- 3-Hydroxypropionyl-CoA => Propenoyl-CoA. 3-Hydroxypropionyl-CoA <=> Propenoyl-CoA + H2O (R03045, EC 4.2.1.116, 4.2.1.17). Catalysed by 3-hydroxyacyl-CoA dehydrogenase / enoyl-CoA hydratase / 3-hydroxybutyryl-CoA epimerase: HU749_021110; 3-hydroxyacyl-CoA dehydrogenase / enoyl-CoA hydratase / 3-hydroxybutyryl-CoA epimerase / enoyl-CoA isomerase: fadB (HU749_010515); 3-hydroxypropionyl-coenzyme A dehydratase: HU749_011940.
- Propanoyl-CoA => (S)-Methylmalonyl-CoA. ATP + Propanoyl-CoA + HCO3- <=> ADP + Orthophosphate + (S)-Methylmalonyl-CoA (R01859, EC 6.4.1.3). Catalysed by acetyl-CoA/propionyl-CoA/long-chain acyl-CoA carboxylase, biotin carboxylase, biotin carboxyl carrier protein: HU749_025960.
- Crotonoyl-CoA <=> (S)-3-Hydroxybutanoyl-CoA. (S)-3-Hydroxybutanoyl-CoA <=> Crotonoyl-CoA + H2O (R03026, EC 4.2.1.17). Catalysed by 3-hydroxyacyl-CoA dehydrogenase / enoyl-CoA hydratase / 3-hydroxybutyryl-CoA epimerase: HU749_021110; 3-hydroxyacyl-CoA dehydrogenase / enoyl-CoA hydratase / 3-hydroxybutyryl-CoA epimerase / enoyl-CoA isomerase: fadB.
- (S)-3-Hydroxybutanoyl-CoA <=> Acetoacetyl-CoA. (S)-3-Hydroxybutanoyl-CoA + NAD+ <=> Acetoacetyl-CoA + NADH + H+ (R01975, EC 1.1.1.35). Catalysed by 3-hydroxyacyl-CoA dehydrogenase / enoyl-CoA hydratase / 3-hydroxybutyryl-CoA epimerase: HU749_021110; 3-hydroxyacyl-CoA dehydrogenase / enoyl-CoA hydratase / 3-hydroxybutyryl-CoA epimerase / enoyl-CoA isomerase: fadB; 3-hydroxyacyl-CoA dehydrogenase: HU749_012005.
- Acetoacetyl-CoA <=> Acetyl-CoA. 2 Acetyl-CoA <=> CoA + Acetoacetyl-CoA (R00238, EC 2.3.1.9). Catalysed by acetyl-CoA C-acetyltransferase: HU749_004335, HU749_011345, HU749_012000, HU749_015915, HU749_021115.
- Pyruvate => Phosphoenolpyruvate. ATP + Pyruvate + H2O <=> AMP + Phosphoenolpyruvate + Orthophosphate (R00199, EC 2.7.9.2). Catalysed by pyruvate, water dikinase: ppsA (HU749_010010).
- (R)-3-Hydroxybutanoyl-CoA <=> Crotonoyl-CoA. (R)-3-Hydroxybutanoyl-CoA <=> Crotonoyl-CoA + H2O (R03027, EC 4.2.1.55). Catalysed by 3-hydroxybutyryl-CoA dehydratase: HU749_007710.
- Pyruvate => Oxaloacetate. ATP + Pyruvate + HCO3- <=> ADP + Orthophosphate + Oxaloacetate (R00344, EC 6.4.1.1). Catalysed by pyruvate carboxylase subunit A: HU749_000575; pyruvate carboxylase subunit B: oadA (HU749_000570).
- alpha-D-Glucose => alpha-D-Glucose 6-phosphate. ATP + alpha-D-Glucose <=> ADP + alpha-D-Glucose 6-phosphate (R01786, EC 2.7.1.2). Catalysed by glucokinase: HU749_007610.
- Hydrogen peroxide => Oxygen. 2 Hydrogen peroxide <=> Oxygen + 2 H2O (R00009, EC 1.11.1.6). Catalysed by catalase: katE (HU749_001015), HU749_011000, HU749_012120, katB (HU749_025785), HU749_026755.
- Acetyl phosphate <=> Acetyl-CoA. Acetyl-CoA + Orthophosphate <=> CoA + Acetyl phosphate (R00230, EC 2.3.1.8). Catalysed by phosphate acetyltransferase: pta (HU749_024850).
- Acetate => Acetyl-CoA. ATP + Acetate + CoA <=> AMP + Diphosphate + Acetyl-CoA (R00235, EC 6.2.1.1). Catalysed by acetyl-CoA synthetase: HU749_015925, acs (HU749_022850), acs (HU749_025380).
- 10-Formyltetrahydrofolate => 5,10-Methenyltetrahydrofolate. 5,10-Methenyltetrahydrofolate + H2O <=> 10-Formyltetrahydrofolate + H+ (R01655, EC 3.5.4.9). Catalysed by methylenetetrahydrofolate dehydrogenase (NADP+) / methenyltetrahydrofolate cyclohydrolase: folD (HU749_010850), folD (HU749_012775), folD (HU749_012815).
- 5,10-Methenyltetrahydrofolate => 5,10-Methylenetetrahydrofolate. 5,10-Methylenetetrahydrofolate + NADP+ <=> 5,10-Methenyltetrahydrofolate + NADPH (R01220, EC 1.5.1.5). Catalysed by methylenetetrahydrofolate dehydrogenase (NADP+) / methenyltetrahydrofolate cyclohydrolase: folD.
- 5,10-Methylenetetrahydrofolate => 5-Methyltetrahydrofolate. 5-Methyltetrahydrofolate + NAD+ <=> 5,10-Methylenetetrahydrofolate + NADH + H+ (R07168, EC 1.5.1.54). Catalysed by methylenetetrahydrofolate reductase (NADH): metF (HU749_027940).
- Propanoyl-CoA => Propenoyl-CoA. Electron-transferring flavoprotein + Propanoyl-CoA <=> Reduced electron-transferring flavoprotein + Propenoyl-CoA (R04432, EC 1.3.8.1). Catalysed by butyryl-CoA dehydrogenase: HU749_015910.
- 3-Oxopropanoate => Acetyl-CoA. 3-Oxopropanoate + CoA + NAD+ <=> Acetyl-CoA + CO2 + NADH + H+ (R00705, EC 1.2.1.18, 1.2.1.27). Catalysed by malonate-semialdehyde dehydrogenase (acetylating) / methylmalonate-semialdehyde dehydrogenase: HU749_004485, HU749_004550, HU749_018005.
- 3-Oxopropanoate => Acetyl-CoA. 3-Oxopropanoate + CoA + NADP+ <=> Acetyl-CoA + CO2 + NADPH + H+ (R00706, EC 1.2.1.18). Catalysed by malonate-semialdehyde dehydrogenase (acetylating) / methylmalonate-semialdehyde dehydrogenase: HU749_004485, HU749_004550, HU749_018005.
- 2-Dehydro-3-deoxy-D-gluconate => 2-Dehydro-3-deoxy-6-phospho-D-gluconate. ATP + 2-Dehydro-3-deoxy-D-gluconate <=> ADP + 2-Dehydro-3-deoxy-6-phospho-D-gluconate (R01541, EC 2.7.1.45). Catalysed by 2-dehydro-3-deoxygluconokinase: HU749_011635.
- Oxaloacetate => Phosphoenolpyruvate. ATP + Oxaloacetate <=> ADP + Phosphoenolpyruvate + CO2 (R00341, EC 4.1.1.49). Catalysed by phosphoenolpyruvate carboxykinase (ATP): HU749_002380.
- (S)-Malate <=> Pyruvate + CO2. (S)-Malate + NADP+ <=> Pyruvate + CO2 + NADPH + H+ (R00216, EC 1.1.1.40). Catalysed by malate dehydrogenase (oxaloacetate-decarboxylating)(NADP+): HU749_003085.
- D-Ribose 5-phosphate <=> 5-Phospho-alpha-D-ribose 1-diphosphate. ATP + D-Ribose 5-phosphate <=> AMP + 5-Phospho-alpha-D-ribose 1-diphosphate (R01049, EC 2.7.6.1). Catalysed by ribose-phosphate pyrophosphokinase: HU749_025065.
- Pyruvate => Acetyl-CoA. Pyruvate + CoA + NAD+ <=> Acetyl-CoA + CO2 + NADH + H+ (R00209, EC 1.2.1.104). Catalysed by pyruvate dehydrogenase E1 component: aceE (HU749_003475), mdeB (HU749_012580); dihydrolipoyl dehydrogenase: lpdA; pyruvate dehydrogenase E2 component (dihydrolipoyllysine-residue acetyltransferase): aceF (HU749_003470), HU749_017285.
- Butanoyl-CoA => Crotonoyl-CoA. Butanoyl-CoA + FAD <=> FADH2 + Crotonoyl-CoA (R01175, EC 1.3.8.1). Catalysed by butyryl-CoA dehydrogenase: HU749_015910.
- (S)-3-Hydroxybutanoyl-CoA <=> Acetoacetyl-CoA. (S)-3-Hydroxybutanoyl-CoA + NADP+ <=> Acetoacetyl-CoA + NADPH + H+ (R01976, EC 1.1.1.157). Catalysed by 3-hydroxybutyryl-CoA dehydrogenase: HU749_013085.
- D-Glyceraldehyde 3-phosphate => 3-Phospho-D-glycerate. D-Glyceraldehyde 3-phosphate + NADP+ + H2O <=> 3-Phospho-D-glycerate + NADPH + H+ (R01058, EC 1.2.1.9). Catalysed by glyceraldehyde-3-phosphate dehydrogenase (NADP+): HU749_016220.
- 2-Oxoglutarate => Succinyl-CoA. 2-Oxoglutarate + CoA + NAD+ <=> Succinyl-CoA + CO2 + NADH + H+ (R08549, EC 1.2.1.105). Catalysed by 2-oxoglutarate dehydrogenase E1 component: HU749_021825; dihydrolipoyl dehydrogenase: lpdA; 2-oxoglutarate dehydrogenase E2 component (dihydrolipoamide succinyltransferase): odhB.
- alpha-D-Glucose 6-phosphate <=> beta-D-Fructose 6-phosphate (R02740, EC 5.3.1.9). Catalysed by glucose-6-phosphate isomerase: pgi.
- L-Serine => Ammonia + Pyruvate. L-Serine <=> Pyruvate + Ammonia (R00220, EC 4.3.1.17, 4.3.1.19). Catalysed by L-serine dehydratase: HU749_023335, HU749_027715; threonine dehydratase: ilvA (HU749_002190), HU749_013810, ilvA (HU749_014625), eutB (HU749_024505).
- Ammonia => Carbamoyl phosphate. ATP + Ammonia + HCO3- <=> ADP + Carbamoyl phosphate + H2O (R00150, EC 2.7.2.2). Catalysed by carbamate kinase: arcC (HU749_007545).
- Formate => CO2. Formate + NAD+ <=> H+ + CO2 + NADH (R00519, EC 1.17.1.9). Catalysed by formate dehydrogenase major subunit: fdhF (HU749_014265); formate dehydrogenase iron-sulfur subunit: HU749_014260; formate dehydrogenase subunit delta: HU749_014270; formate dehydrogenase subunit gamma: HU749_014255.
- D-Gluconic acid => 6-Phospho-D-gluconate. ATP + D-Gluconic acid <=> ADP + 6-Phospho-D-gluconate (R01737, EC 2.7.1.12). Catalysed by gluconokinase: HU749_007760.
- Formaldehyde => Formate. S-Formylglutathione + H2O <=> Formate + Glutathione (R00527, EC 3.1.2.12). Catalysed by S-formylglutathione hydrolase: fghA (HU749_006685).
- Formaldehyde => Formate. Formaldehyde + NAD+ + H2O <=> Formate + NADH + H+ (R00604, EC 1.2.1.46). Catalysed by glutathione-independent formaldehyde dehydrogenase: fdhA (HU749_027560).
- Formaldehyde => Formate. S-(Hydroxymethyl)glutathione + NAD+ <=> S-Formylglutathione + NADH + H+ (R06983, EC 1.1.1.284). Catalysed by S-(hydroxymethyl)glutathione dehydrogenase / alcohol dehydrogenase: HU749_006680, HU749_019290.
- Formamide => Formate + Ammonia. Formamide + H2O <=> Formate + Ammonia (R00524, EC 3.5.1.49). Catalysed by formamidase: HU749_019540.
- Links beta-D-Glucose and D-Glucono-1,5-lactone. beta-D-Glucose + NAD+ <=> D-Glucono-1,5-lactone + NADH + H+ (R01520, EC 1.1.1.47). Catalysed by glucose 1-dehydrogenase: HU749_020615.
- D-Glucono-1,5-lactone => D-Gluconic acid. D-Glucono-1,5-lactone + H2O <=> D-Gluconic acid (R01519, EC 3.1.1.17). Catalysed by gluconolactonase: HU749_018805.
- Links beta-D-Glucose and D-Glucono-1,5-lactone. beta-D-Glucose + NADP+ <=> D-Glucono-1,5-lactone + NADPH + H+ (R01521, EC 1.1.1.47). Catalysed by glucose 1-dehydrogenase: HU749_020615.

## Modules complete in this genome
- Serine biosynthesis, glycerate-3P => serine (M00020)
- Cysteine biosynthesis, serine => cysteine (M00021)
- Citrate cycle, first carbon oxidation, oxaloacetate => 2-oxoglutarate (M00010)
- Citrate cycle, second carbon oxidation, 2-oxoglutarate => oxaloacetate (M00011)
- Glycolysis, core module involving three-carbon compounds (M00002)
- Pentose phosphate pathway (Pentose phosphate cycle) (M00004)
- PRPP biosynthesis, ribose-5P => PRPP (M00005)
- Pentose phosphate pathway, oxidative phase, glucose-6P => ribulose-5P (M00006)
- Pentose phosphate pathway, non-oxidative phase, fructose-6P => ribose-5P (M00007)
- Entner-Doudoroff pathway, glucose-6P => glyceraldehyde-3P + pyruvate (M00008)
- Citrate cycle (TCA cycle, Krebs cycle) (M00009)
- Glycine cleavage system (M00621)
- Pyruvate oxidation, pyruvate => acetyl-CoA (M00307)
- Methylcitrate cycle (M00982)
